Lactobacillus plantarum strain Nizo2258 (Tjmoutinho/Lactobacillus): Glycine, serine and threonine metabolism
Organism: Lactiplantibacillus plantarum
21 reactions and 28 genes.
The model file names no subsystems; reactions are grouped by the subsystem or pathway that their identifiers have in BiGG, VMH, KEGG or MetaCyc, so a group may be only a fragment of its pathway.

1. ATP:L-aspartate 4-phosphotransferase (rxn00337_c), EC 2.7.2.4
   ATP + L-Aspartate <-> ADP + 4-Phospho-L-aspartate  (cytosol)
   Genes: (1590_._233_._peg_._1412 or 1590_._233_._peg_._248) or 1590_._233_._peg_._442

2. L-Aspartate-4-semialdehyde:NADP+ oxidoreductase (phosphorylating) (rxn01643_c), EC 1.2.1.11
   NADPH + H+ + 4-Phospho-L-aspartate -> NADP + Phosphate + L-Aspartate4-semialdehyde  (cytosol)
   Genes: 1590_._233_._peg_._5 or 1590_._233_._peg_._5

3. L-Homoserine:NAD+ oxidoreductase (rxn01301_c), EC 1.1.1.3
   NAD + L-Homoserine <-> NADH + H+ + L-Aspartate4-semialdehyde  (cytosol)
   Genes: (1590_._233_._peg_._1466 or 1590_._233_._peg_._35) or (1590_._233_._peg_._1466 or 1590_._233_._peg_._35)

4. L-Homoserine:NADP+ oxidoreductase (rxn01302_c), EC 1.1.1.3
   NADP + L-Homoserine <-> NADPH + H+ + L-Aspartate4-semialdehyde  (cytosol)
   Genes: (1590_._233_._peg_._1466 or 1590_._233_._peg_._35) or (1590_._233_._peg_._1466 or 1590_._233_._peg_._35)

5. ATP:(R)-glycerate 3-phosphotransferase (rxn01102_c), EC 2.7.1.31
   ATP + Glycerate <-> ADP + H+ + 3-Phosphoglycerate  (cytosol)
   Genes: 1590_._233_._peg_._2471

6. 3-Phospho-D-glycerate:NAD+ 2-oxidoreductase (rxn01101_c), EC 1.1.1.95
   NAD + 3-Phosphoglycerate <-> NADH + H+ + 3-Phosphonooxypyruvate  (cytosol)
   Genes: 1590_._233_._peg_._1609 or 1590_._233_._peg_._2161

7. 3-Phosphoserine:2-oxoglutarate aminotransferase (rxn02914_c), EC 2.6.1.52
   2-Oxoglutarate + phosphoserine <-> L-Glutamate + 3-Phosphonooxypyruvate  (cytosol)
   Genes: 1590_._233_._peg_._1610

8. D-Glycerate:NADP+ 2-oxidoreductase (rxn01013_c), EC 1.1.1.79, 1.1.1.81
   NADP + Glycerate <-> NADPH + H+ + Hydroxypyruvate  (cytosol)
   Genes: 1590_._233_._peg_._1090 or 1590_._233_._peg_._1090

9. D-Glycerate:NAD+ 2-oxidoreductase (rxn01011_c), EC 1.1.1.26, 1.1.1.29, 1.1.1.81
   NAD + Glycerate <-> NADH + H+ + Hydroxypyruvate  (cytosol)
   Genes: 1590_._233_._peg_._1090 or 1590_._233_._peg_._1090 or 1590_._233_._peg_._1090

10. ATP:L-homoserine O-phosphotransferase (rxn01300_c), EC 2.7.1.39
   ATP + L-Homoserine <-> ADP + H+ + O-Phospho-L-homoserine  (cytosol)
   Genes: 1590_._233_._peg_._1467

11. O-phospho-L-homoserine phosphate-lyase (adding water;L-threonine-forming) (rxn01069_c), EC 4.2.3.1, 4.2.99.2
   H2O + O-Phospho-L-homoserine -> Phosphate + L-Threonine  (cytosol)
   Genes: 1590_._233_._peg_._2188

12. L-Arginine:glycine amidinotransferase (rxn00404_c), EC 2.1.4.1
   Glycine + L-Arginine <-> Ornithine + Glycocyamine  (cytosol)
   Genes: 1590_._233_._peg_._2028

13. rxn12191 (rxn12191_c), EC 1.1.1.-, 1.1.1.1
   NADP + Choline <-> NADPH + H+ + Betaine aldehyde  (cytosol)
   Genes: 1590_._233_._peg_._1263 or 1590_._233_._peg_._1398 or 1590_._233_._peg_._1554 or 1590_._233_._peg_._1679 or 1590_._233_._peg_._2600

14. choline dehydrogenase (rxn10770_c), EC 1.1.1.1
   NAD + Choline <-> NADH + H+ + Betaine aldehyde  (cytosol)
   Genes: 1590_._233_._peg_._1263 or 1590_._233_._peg_._1398 or 1590_._233_._peg_._1554 or 1590_._233_._peg_._1679 or 1590_._233_._peg_._2600

15. L-cystathionine cysteine-lyase (deaminating; 2-oxobutanoate-forming) (rxn00742_c), EC 4.4.1.1
   H2O + Cystathionine -> NH3 + L-Cysteine + 2-Oxobutyrate  (cytosol)
   Genes: 1590_._233_._peg_._1326

16. L-serine hydro-lyase (adding hydrogen sulfide, L-cysteine-forming) (rxn05909_c), EC 4.2.1.22
   L-Serine + H+ + H2S <-> H2O + L-Cysteine  (cytosol)
   Genes: 1590_._233_._peg_._1325

17. D-serine ammonia-lyase (rxn00166_c), EC 4.3.1.18
   D-Serine -> NH3 + Pyruvate  (cytosol)
   Genes: 1590_._233_._peg_._2173

18. L-serine ammonia-lyase (rxn00165_c), EC 4.2.1.13, 4.3.1.17, 4.3.1.19
   L-Serine -> NH3 + Pyruvate  (cytosol)
   Genes: 1590_._233_._peg_._468 and 1590_._233_._peg_._469

19. 5,10-Methylenetetrahydrofolate:glycine hydroxymethyltransferase (rxn00692_c), EC 2.1.2.1
   H2O + Glycine + 5-10-Methylenetetrahydrofolate <-> L-Serine + Tetrahydrofolate  (cytosol)
   Genes: 1590_._233_._peg_._190

20. L-serine hydro-lyase [adding 1-C-(indol-3-yl)glycerol 3-phosphate; L-tryptophan and glyceraldehyde-3-phosphate-forming] (rxn01964_c), EC 4.2.1.20
   L-Serine + Indoleglycerol phosphate -> H2O + L-Tryptophan + Glyceraldehyde3-phosphate  (cytosol)
   Genes: 1590_._233_._peg_._1685 and 1590_._233_._peg_._1686

21. S-aminomethyldihydrolipoylprotein:(6S)-tetrahydrofolate aminomethyltransferase (ammonia-forming) (rxn06600_c), EC 2.1.2.10
   Tetrahydrofolate + S-Aminomethyldihydrolipoylprotein -> NH3 + 5-10-Methylenetetrahydrofolate + Dihydrolipolprotein  (cytosol)
   Genes: 1590_._233_._peg_._2222